One subsystem of v1 (niazchebuet/mazie_CH), a genome-scale metabolic model of Zea mays: 106 reactions and 18 genes.
The model file names no subsystems; reactions are grouped by the subsystem or pathway that their identifiers have in BiGG, VMH, KEGG or MetaCyc, so a group may be only a fragment of its pathway.

reaction | equation | compartment | EC | gene rule | PMID
farnesyl-diphosphate farnesyl-diphosphate farnesyltransferase | 2 Farnesyl-Pp -> Diphosphate + Presqualene Diphosphate |  Mesophyll cytosol | - | LOC541614 [GRMZM2G108225] | -
presqualene-diphosphate diphosphate-lyase (reducing, squalene-forming) | H+ + NADPH + Presqualene Diphosphate -> Diphosphate + NADP + Squalene |  Mesophyll cytosol | - | LOC541614 [GRMZM2G108225] | -
Squalene,hydrogen-donor:oxygen oxidoreductase (2,3-epoxidizing) | H+ + NADPH + Oxygen + Squalene <-> H2O + NADP + (S)-2,3-Epoxysqualene |  Bundle sheath mitochondria | - | LOC100285558 [GRMZM2G105787] | -
(S)-2,3-Epoxysqualene mutase (cyclizing, lanosterol-forming) | (S)-2,3-Epoxysqualene -> Lanosterol |  Bundle sheath mitochondria | - | LOC100382426 [GRMZM2G023798] | -
Lanosterol,NADPH oxygen oxidoreductase (14-methyl cleaving) | 3 H+ + 3 NADPH + 3 Oxygen + Lanosterol <-> 4 H2O + 3 NADP + 4,4-Dimethyl-5Alpha-Cholesta-8,14,24-Trien-3Beta-Ol + Carboxyl-Group |  Bundle sheath mitochondria | - | LOC100191975 [GRMZM2G068465] | -
4,4-dimethyl-5a-cholesta-8,24-dien-3b-ol NADP+ D14-oxidoreductase | H+ + NADPH + 4,4-Dimethyl-5Alpha-Cholesta-8,14,24-Trien-3Beta-Ol -> NADP + 14-Demethyllanosterol |  Bundle sheath mitochondria | - | LOC100281352 [GRMZM2G473533] | -
rxn11683 | 3 H+ + 3 NADPH + 3 Oxygen + 14-Demethyllanosterol -> 4 H2O + 3 NADP + 4Alpha-Methylzymosterol-4-Carboxylate |  Bundle sheath mitochondria | - | LOC542766 [GRMZM2G000531] | -
rxn07325 | NADP + 4Alpha-Methylzymosterol-4-Carboxylate -> H+ + CO2 + NADPH + 3-Keto-4-Methylzymosterol |  Bundle sheath mitochondria | - | - | -
4alpha-methylzymosterol NADP+ 3-oxidoreductase | H+ + NADPH + 3-Keto-4-Methylzymosterol -> NADP + 4-Methyl-824-Cholestadienol |  Bundle sheath mitochondria | - | - | -
Squalene,hydrogen-donor:oxygen oxidoreductase (2,3-epoxidizing) | H+ + NADPH + Oxygen + Squalene <-> H2O + NADP + (S)-2,3-Epoxysqualene |  Bundle sheath plastid | - | LOC100285558 [GRMZM2G105787] | -
(S)-2,3-Epoxysqualene mutase (cyclizing, lanosterol-forming) | (S)-2,3-Epoxysqualene -> Lanosterol |  Bundle sheath plastid | - | LOC100382426 [GRMZM2G023798] | -
Lanosterol,NADPH oxygen oxidoreductase (14-methyl cleaving) | 3 H+ + 3 NADPH + 3 Oxygen + Lanosterol <-> 4 H2O + 3 NADP + Carboxyl-Group + 4,4-Dimethyl-5Alpha-Cholesta-8,14,24-Trien-3Beta-Ol |  Bundle sheath plastid | - | LOC100191975 [GRMZM2G068465] | -
4,4-dimethyl-5a-cholesta-8,24-dien-3b-ol NADP+ D14-oxidoreductase | H+ + NADPH + 4,4-Dimethyl-5Alpha-Cholesta-8,14,24-Trien-3Beta-Ol -> NADP + 14-Demethyllanosterol |  Bundle sheath plastid | - | LOC100281352 [GRMZM2G473533] | -
rxn11683 | 3 H+ + 3 NADPH + 3 Oxygen + 14-Demethyllanosterol -> 4 H2O + 3 NADP + 4Alpha-Methylzymosterol-4-Carboxylate |  Bundle sheath plastid | - | LOC542766 [GRMZM2G000531] | -
rxn07325 | NADP + 4Alpha-Methylzymosterol-4-Carboxylate -> H+ + NADPH + CO2 + 3-Keto-4-Methylzymosterol |  Bundle sheath plastid | - | - | -
4alpha-methylzymosterol NADP+ 3-oxidoreductase | H+ + NADPH + 3-Keto-4-Methylzymosterol -> NADP + 4-Methyl-824-Cholestadienol |  Bundle sheath plastid | - | - | -
Squalene,hydrogen-donor:oxygen oxidoreductase (2,3-epoxidizing) | H+ + Oxygen + NADPH + Squalene <-> NADP + H2O + (S)-2,3-Epoxysqualene |  Bundle Sheath Peroxisome | - | LOC100285558 [GRMZM2G105787] | -
(S)-2,3-Epoxysqualene mutase (cyclizing, lanosterol-forming) | (S)-2,3-Epoxysqualene -> Lanosterol |  Bundle Sheath Peroxisome | - | LOC100382426 [GRMZM2G023798] | -
Lanosterol,NADPH oxygen oxidoreductase (14-methyl cleaving) | 3 H+ + 3 Oxygen + 3 NADPH + Lanosterol <-> 3 NADP + 4 H2O + 4,4-Dimethyl-5Alpha-Cholesta-8,14,24-Trien-3Beta-Ol + Carboxyl-Group |  Bundle Sheath Peroxisome | - | LOC100191975 [GRMZM2G068465] | -
4,4-dimethyl-5a-cholesta-8,24-dien-3b-ol NADP+ D14-oxidoreductase | H+ + NADPH + 4,4-Dimethyl-5Alpha-Cholesta-8,14,24-Trien-3Beta-Ol -> NADP + 14-Demethyllanosterol |  Bundle Sheath Peroxisome | - | LOC100281352 [GRMZM2G473533] | -
rxn11683 | 3 H+ + 3 Oxygen + 3 NADPH + 14-Demethyllanosterol -> 3 NADP + 4 H2O + 4Alpha-Methylzymosterol-4-Carboxylate |  Bundle Sheath Peroxisome | - | LOC542766 [GRMZM2G000531] | -
rxn07325 | NADP + 4Alpha-Methylzymosterol-4-Carboxylate -> H+ + NADPH + CO2 + 3-Keto-4-Methylzymosterol |  Bundle Sheath Peroxisome | - | - | -
4alpha-methylzymosterol NADP+ 3-oxidoreductase | H+ + NADPH + 3-Keto-4-Methylzymosterol -> NADP + 4-Methyl-824-Cholestadienol |  Bundle Sheath Peroxisome | - | - | -
Squalene,hydrogen-donor:oxygen oxidoreductase (2,3-epoxidizing) | H+ + NADPH + Oxygen + Squalene <-> H2O + NADP + (S)-2,3-Epoxysqualene |  Mesophyll mitochondria | - | LOC100285558 [GRMZM2G105787] | -
(S)-2,3-Epoxysqualene mutase (cyclizing, lanosterol-forming) | (S)-2,3-Epoxysqualene -> Lanosterol |  Mesophyll mitochondria | - | LOC100382426 [GRMZM2G023798] | -
Lanosterol,NADPH oxygen oxidoreductase (14-methyl cleaving) | 3 H+ + 3 NADPH + 3 Oxygen + Lanosterol <-> 4 H2O + 3 NADP + Carboxyl-Group + 4,4-Dimethyl-5Alpha-Cholesta-8,14,24-Trien-3Beta-Ol |  Mesophyll mitochondria | - | LOC100191975 [GRMZM2G068465] | -
4,4-dimethyl-5a-cholesta-8,24-dien-3b-ol NADP+ D14-oxidoreductase | H+ + NADPH + 4,4-Dimethyl-5Alpha-Cholesta-8,14,24-Trien-3Beta-Ol -> NADP + 14-Demethyllanosterol |  Mesophyll mitochondria | - | LOC100281352 [GRMZM2G473533] | -
rxn11683 | 3 H+ + 3 NADPH + 3 Oxygen + 14-Demethyllanosterol -> 4 H2O + 3 NADP + 4Alpha-Methylzymosterol-4-Carboxylate |  Mesophyll mitochondria | - | LOC542766 [GRMZM2G000531] | -
rxn07325 | NADP + 4Alpha-Methylzymosterol-4-Carboxylate -> H+ + CO2 + NADPH + 3-Keto-4-Methylzymosterol |  Mesophyll mitochondria | - | - | -
4alpha-methylzymosterol NADP+ 3-oxidoreductase | H+ + NADPH + 3-Keto-4-Methylzymosterol -> NADP + 4-Methyl-824-Cholestadienol |  Mesophyll mitochondria | - | - | -
Squalene,hydrogen-donor:oxygen oxidoreductase (2,3-epoxidizing) | H+ + NADPH + Oxygen + Squalene <-> H2O + NADP + (S)-2,3-Epoxysqualene |  Mesophyll plastid | - | LOC100285558 [GRMZM2G105787] | -
(S)-2,3-Epoxysqualene mutase (cyclizing, lanosterol-forming) | (S)-2,3-Epoxysqualene -> Lanosterol |  Mesophyll plastid | - | LOC100382426 [GRMZM2G023798] | -
Lanosterol,NADPH oxygen oxidoreductase (14-methyl cleaving) | 3 H+ + 3 NADPH + 3 Oxygen + Lanosterol <-> 4 H2O + 3 NADP + Carboxyl-Group + 4,4-Dimethyl-5Alpha-Cholesta-8,14,24-Trien-3Beta-Ol |  Mesophyll plastid | - | LOC100191975 [GRMZM2G068465] | -
4,4-dimethyl-5a-cholesta-8,24-dien-3b-ol NADP+ D14-oxidoreductase | H+ + NADPH + 4,4-Dimethyl-5Alpha-Cholesta-8,14,24-Trien-3Beta-Ol -> NADP + 14-Demethyllanosterol |  Mesophyll plastid | - | LOC100281352 [GRMZM2G473533] | -
rxn11683 | 3 H+ + 3 NADPH + 3 Oxygen + 14-Demethyllanosterol -> 4 H2O + 3 NADP + 4Alpha-Methylzymosterol-4-Carboxylate |  Mesophyll plastid | - | LOC542766 [GRMZM2G000531] | -
rxn07325 | NADP + 4Alpha-Methylzymosterol-4-Carboxylate -> CO2 + H+ + NADPH + 3-Keto-4-Methylzymosterol |  Mesophyll plastid | - | - | -
4alpha-methylzymosterol NADP+ 3-oxidoreductase | H+ + NADPH + 3-Keto-4-Methylzymosterol -> NADP + 4-Methyl-824-Cholestadienol |  Mesophyll plastid | - | - | -
(S)-2,3-Epoxysqualene mutase (cyclizing, cycloartenol-forming) | (S)-2,3-Epoxysqualene -> Cycloartenol |  Mesophyll cytosol | - | LOC100382426 [GRMZM2G023798] | -
rxn07312 | S-Adenosyl-L-Methionine + Cycloartenol <-> Adenosyl-Homo-Cys + 24-Methylenecycloartanol |  Mesophyll cytosol | - | LOC541682 [GRMZM2G122810] | -
5alpha-Cholest-7-en-3beta-ol delta7-delta8-isomerase | Lathosterol <-> 5Alpha-Cholest-8-En-3Beta-Ol |  Bundle sheath mitochondria | - | LOC732747 [GRMZM2G003853] | -
5alpha-Cholest-7-en-3beta-ol delta7-delta8-isomerase | Lathosterol <-> 5Alpha-Cholest-8-En-3Beta-Ol |  Bundle sheath plastid | - | LOC732747 [GRMZM2G003853] | -
5alpha-Cholest-7-en-3beta-ol delta7-delta8-isomerase | Lathosterol <-> 5Alpha-Cholest-8-En-3Beta-Ol |  Bundle Sheath Peroxisome | - | LOC732747 [GRMZM2G003853] | -
5alpha-Cholest-7-en-3beta-ol delta7-delta8-isomerase | Lathosterol <-> 5Alpha-Cholest-8-En-3Beta-Ol |  Mesophyll mitochondria | - | LOC732747 [GRMZM2G003853] | -
5alpha-Cholest-7-en-3beta-ol delta7-delta8-isomerase | Lathosterol <-> 5Alpha-Cholest-8-En-3Beta-Ol |  Mesophyll plastid | - | LOC732747 [GRMZM2G003853] | -
Cycloeucalenol lyase (cyclopropane-decyclizing) | Cycloeucalenol -> Obtusifoliol |  Mesophyll cytosol | - | LOC100283632 [GRMZM2G053397] | -
sterol,NADPH oxygen oxidoreductase (14-methyl cleaving) | 3 Oxygen + 3 H+ + 3 NADPH + Obtusifoliol -> 4 H2O + 3 NADP + Carboxyl-Group + 4Alpha-Methyl-5Alpha-Ergosta-8,14,24(28)-Trien-3Beta-Ol |  Mesophyll cytosol | - | LOC103652962 [GRMZM2G181456] or LOC100191975 [GRMZM2G068465] | -
rxn07314 | H+ + NADPH + 4Alpha-Methyl-5Alpha-Ergosta-8,14,24(28)-Trien-3Beta-Ol -> NADP + 4Alpha-Methylfecosterol |  Mesophyll cytosol | - | LOC100281352 [GRMZM2G473533] | -
rxn07315 | 4Alpha-Methylfecosterol -> 24-Methylenelophenol |  Mesophyll cytosol | - | LOC732747 [GRMZM2G003853] | -
S-adenosyl-L-methionine 24-methylenelophenol C-methyltransferase | S-Adenosyl-L-Methionine + 24-Methylenelophenol -> Adenosyl-Homo-Cys + 24-Ethylidenelophenol |  Mesophyll cytosol | - | LOC100282753 [GRMZM2G126682] or LOC100192647 [GRMZM2G075701] or GRMZM2G014789 or GRMZM2G424075 or GRMZM2G351145 | -
S-Adenosyl-L-methionine zymosterol C-methyltransferase | S-Adenosyl-L-Methionine + Zymosterol <-> Adenosyl-Homo-Cys + Fecosterol |  Bundle sheath mitochondria | - | LOC541682 [GRMZM2G122810] | -
S-Adenosyl-L-methionine zymosterol C-methyltransferase | S-Adenosyl-L-Methionine + Zymosterol <-> Adenosyl-Homo-Cys + Fecosterol |  Bundle sheath plastid | - | LOC541682 [GRMZM2G122810] | -
S-Adenosyl-L-methionine zymosterol C-methyltransferase | Zymosterol + S-Adenosyl-L-Methionine <-> Adenosyl-Homo-Cys + Fecosterol |  Bundle Sheath Peroxisome | - | LOC541682 [GRMZM2G122810] | -
S-Adenosyl-L-methionine zymosterol C-methyltransferase | S-Adenosyl-L-Methionine + Zymosterol <-> Adenosyl-Homo-Cys + Fecosterol |  Mesophyll mitochondria | - | LOC541682 [GRMZM2G122810] | -
S-Adenosyl-L-methionine zymosterol C-methyltransferase | S-Adenosyl-L-Methionine + Zymosterol <-> Adenosyl-Homo-Cys + Fecosterol |  Mesophyll plastid | - | LOC541682 [GRMZM2G122810] | -
delta8,24-Cholestadien-3beta-ol delta7-delta8-isomerase | Zymosterol <-> 5-Alpha-Cholesta-724-Dien-3-Beta-Ol |  Bundle sheath mitochondria | - | LOC732747 [GRMZM2G003853] | -
lanosterol D24-reductase | NADP + Lathosterol <-> H+ + NADPH + 5-Alpha-Cholesta-724-Dien-3-Beta-Ol |  Bundle sheath mitochondria | - | LOC542549 [GRMZM2G057000] | -
delta8,24-Cholestadien-3beta-ol delta7-delta8-isomerase | Zymosterol <-> 5-Alpha-Cholesta-724-Dien-3-Beta-Ol |  Bundle sheath plastid | - | LOC732747 [GRMZM2G003853] | -
lanosterol D24-reductase | NADP + Lathosterol <-> H+ + NADPH + 5-Alpha-Cholesta-724-Dien-3-Beta-Ol |  Bundle sheath plastid | - | LOC542549 [GRMZM2G057000] | -
delta8,24-Cholestadien-3beta-ol delta7-delta8-isomerase | Zymosterol <-> 5-Alpha-Cholesta-724-Dien-3-Beta-Ol |  Bundle Sheath Peroxisome | - | LOC732747 [GRMZM2G003853] | -
lanosterol D24-reductase | NADP + Lathosterol <-> H+ + NADPH + 5-Alpha-Cholesta-724-Dien-3-Beta-Ol |  Bundle Sheath Peroxisome | - | LOC542549 [GRMZM2G057000] | -
delta8,24-Cholestadien-3beta-ol delta7-delta8-isomerase | Zymosterol <-> 5-Alpha-Cholesta-724-Dien-3-Beta-Ol |  Mesophyll mitochondria | - | LOC732747 [GRMZM2G003853] | -
lanosterol D24-reductase | NADP + Lathosterol <-> H+ + NADPH + 5-Alpha-Cholesta-724-Dien-3-Beta-Ol |  Mesophyll mitochondria | - | LOC542549 [GRMZM2G057000] | -
delta8,24-Cholestadien-3beta-ol delta7-delta8-isomerase | Zymosterol <-> 5-Alpha-Cholesta-724-Dien-3-Beta-Ol |  Mesophyll plastid | - | LOC732747 [GRMZM2G003853] | -
lanosterol D24-reductase | NADP + Lathosterol <-> H+ + NADPH + 5-Alpha-Cholesta-724-Dien-3-Beta-Ol |  Mesophyll plastid | - | LOC542549 [GRMZM2G057000] | -
5alpha-cholest-7-en-3beta-ol, NADPH oxygen 5-oxidoreductase | H+ + NADPH + Oxygen + Lathosterol <-> 2 H2O + NADP + 7-Dehydrocholesterol |  Bundle sheath mitochondria | - | LOC100282855 [GRMZM2G167085] | -
Cholesterol NAD+ delta7-oxidoreductase | H+ + NADH + 7-Dehydrocholesterol -> NAD + Cholesterol |  Bundle sheath mitochondria | - | LOC100282098 [GRMZM2G027886] | -
cholesterol NADP+ Delta24-oxidoreductase | NADP + Cholesterol -> H+ + NADPH + Desmosterol |  Bundle sheath mitochondria | - | LOC542549 [GRMZM2G057000] | -
Cholesterol NADP+ delta7-oxidoreductase | H+ + NADPH + 7-Dehydrocholesterol -> NADP + Cholesterol |  Bundle sheath mitochondria | - | LOC100282098 [GRMZM2G027886] | -
5alpha-cholest-7-en-3beta-ol, NADPH oxygen 5-oxidoreductase | H+ + NADPH + Oxygen + Lathosterol <-> 2 H2O + NADP + 7-Dehydrocholesterol |  Bundle sheath plastid | - | LOC100282855 [GRMZM2G167085] | -
Cholesterol NAD+ delta7-oxidoreductase | H+ + NADH + 7-Dehydrocholesterol -> NAD + Cholesterol |  Bundle sheath plastid | - | LOC100282098 [GRMZM2G027886] | -
cholesterol NADP+ Delta24-oxidoreductase | NADP + Cholesterol -> H+ + NADPH + Desmosterol |  Bundle sheath plastid | - | LOC542549 [GRMZM2G057000] | -
Cholesterol NADP+ delta7-oxidoreductase | H+ + NADPH + 7-Dehydrocholesterol -> NADP + Cholesterol |  Bundle sheath plastid | - | LOC100282098 [GRMZM2G027886] | -
5alpha-cholest-7-en-3beta-ol, NADPH oxygen 5-oxidoreductase | H+ + Oxygen + NADPH + Lathosterol <-> NADP + 2 H2O + 7-Dehydrocholesterol |  Bundle Sheath Peroxisome | - | LOC100282855 [GRMZM2G167085] | -
Cholesterol NAD+ delta7-oxidoreductase | H+ + NADH + 7-Dehydrocholesterol -> NAD + Cholesterol |  Bundle Sheath Peroxisome | - | LOC100282098 [GRMZM2G027886] | -
cholesterol NADP+ Delta24-oxidoreductase | NADP + Cholesterol -> H+ + NADPH + Desmosterol |  Bundle Sheath Peroxisome | - | LOC542549 [GRMZM2G057000] | -
Cholesterol NADP+ delta7-oxidoreductase | H+ + NADPH + 7-Dehydrocholesterol -> NADP + Cholesterol |  Bundle Sheath Peroxisome | - | LOC100282098 [GRMZM2G027886] | -
5alpha-cholest-7-en-3beta-ol, NADPH oxygen 5-oxidoreductase | H+ + NADPH + Oxygen + Lathosterol <-> 2 H2O + NADP + 7-Dehydrocholesterol |  Mesophyll mitochondria | - | LOC100282855 [GRMZM2G167085] | -
Cholesterol NAD+ delta7-oxidoreductase | H+ + NADH + 7-Dehydrocholesterol -> NAD + Cholesterol |  Mesophyll mitochondria | - | LOC100282098 [GRMZM2G027886] | -
cholesterol NADP+ Delta24-oxidoreductase | NADP + Cholesterol -> H+ + NADPH + Desmosterol |  Mesophyll mitochondria | - | LOC542549 [GRMZM2G057000] | -
Cholesterol NADP+ delta7-oxidoreductase | H+ + NADPH + 7-Dehydrocholesterol -> NADP + Cholesterol |  Mesophyll mitochondria | - | LOC100282098 [GRMZM2G027886] | -
5alpha-cholest-7-en-3beta-ol, NADPH oxygen 5-oxidoreductase | H+ + NADPH + Oxygen + Lathosterol <-> 2 H2O + NADP + 7-Dehydrocholesterol |  Mesophyll plastid | - | LOC100282855 [GRMZM2G167085] | -
Cholesterol NAD+ delta7-oxidoreductase | NADH + H+ + 7-Dehydrocholesterol -> NAD + Cholesterol |  Mesophyll plastid | - | LOC100282098 [GRMZM2G027886] | -
cholesterol NADP+ Delta24-oxidoreductase | NADP + Cholesterol -> H+ + NADPH + Desmosterol |  Mesophyll plastid | - | LOC542549 [GRMZM2G057000] | -
Cholesterol NADP+ delta7-oxidoreductase | H+ + NADPH + 7-Dehydrocholesterol -> NADP + Cholesterol |  Mesophyll plastid | - | LOC100282098 [GRMZM2G027886] | -
rxn07313 | 24-Methylenecycloartanol <-> Cycloeucalenol |  Bundle sheath mitochondria | - | - | -
rxn07313 | 24-Methylenecycloartanol <-> Cycloeucalenol |  Bundle sheath plastid | - | - | -
rxn07313 | 24-Methylenecycloartanol <-> Cycloeucalenol |  Bundle Sheath Peroxisome | - | - | -
rxn07313 | 24-Methylenecycloartanol <-> Cycloeucalenol |  Mesophyll mitochondria | - | - | -
rxn07313 | 24-Methylenecycloartanol <-> Cycloeucalenol |  Mesophyll plastid | - | - | -
rxn07317 | Delta7-Avenasterol -> 5-Dehydroavenasterol |  Mesophyll cytosol | - | LOC100282855 [GRMZM2G167085] | -
rxn07322 | Episterol -> 5-Dehydroepisterol |  Mesophyll cytosol | - | LOC100282855 [GRMZM2G167085] | -
rxn07323 | 5-Dehydroepisterol -> 24-Methylenecholesterol |  Bundle sheath mitochondria | - | LOC100282098 [GRMZM2G027886] | -
rxn07324 | H+ + NADPH + 24-Methylenecholesterol -> NADP + Campesterol |  Bundle sheath mitochondria | - | LOC542549 [GRMZM2G057000] | -
rxn07323 | 5-Dehydroepisterol -> 24-Methylenecholesterol |  Bundle sheath plastid | - | LOC100282098 [GRMZM2G027886] | -
rxn07324 | H+ + NADPH + 24-Methylenecholesterol -> NADP + Campesterol |  Bundle sheath plastid | - | LOC542549 [GRMZM2G057000] | -
rxn07323 | 5-Dehydroepisterol -> 24-Methylenecholesterol |  Bundle Sheath Peroxisome | - | LOC100282098 [GRMZM2G027886] | -
rxn07324 | H+ + NADPH + 24-Methylenecholesterol -> NADP + Campesterol |  Bundle Sheath Peroxisome | - | LOC542549 [GRMZM2G057000] | -
rxn07323 | 5-Dehydroepisterol -> 24-Methylenecholesterol |  Mesophyll mitochondria | - | LOC100282098 [GRMZM2G027886] | -
rxn07324 | H+ + NADPH + 24-Methylenecholesterol -> NADP + Campesterol |  Mesophyll mitochondria | - | LOC542549 [GRMZM2G057000] | -
rxn07323 | 5-Dehydroepisterol -> 24-Methylenecholesterol |  Mesophyll plastid | - | LOC100282098 [GRMZM2G027886] | -
rxn07324 | H+ + NADPH + 24-Methylenecholesterol -> NADP + Campesterol |  Mesophyll plastid | - | LOC542549 [GRMZM2G057000] | -
rxn11682 | H+ + NADPH + 7-Dehydrodesmosterol -> NADP + 7-Dehydrocholesterol |  Bundle sheath mitochondria | - | LOC542549 [GRMZM2G057000] | -
rxn11682 | H+ + NADPH + 7-Dehydrodesmosterol -> NADP + 7-Dehydrocholesterol |  Bundle sheath plastid | - | LOC542549 [GRMZM2G057000] | -
rxn11682 | H+ + NADPH + 7-Dehydrodesmosterol -> NADP + 7-Dehydrocholesterol |  Bundle Sheath Peroxisome | - | LOC542549 [GRMZM2G057000] | -
rxn11682 | H+ + NADPH + 7-Dehydrodesmosterol -> NADP + 7-Dehydrocholesterol |  Mesophyll mitochondria | - | LOC542549 [GRMZM2G057000] | -
rxn11682 | H+ + NADPH + 7-Dehydrodesmosterol -> NADP + 7-Dehydrocholesterol |  Mesophyll plastid | - | LOC542549 [GRMZM2G057000] | -

Subsystem: Steroid biosynthesis